Glutamate metabolism in Homo sapiens
Subsystem of Empty model structure (qLSLab/integrate), a genome-scale metabolic model of Homo sapiens. It holds 8 reactions and 8 genes.
The model file names no subsystems; reactions are grouped by the subsystem or pathway that their identifiers have in BiGG, VMH, KEGG or MetaCyc, so a group may be only a fragment of its pathway.

1. mGSRnadph (GTHOm), EC 1.8.1.7
   GSSGm + Hm + NADPHm -> 2 GSHm + NADPm  (mitochondrium)
   Genes: GSR

2. GLUDnadph (GLUDym), EC 1.4.1.13, 1.4.1.3, 1.4.1.4
   AKGm + Hm + NADPHm + NH3m <-> glutamatem + H2Om + NADPm  (mitochondrium)
   Genes: GLUD1 or GLUD2

3. GLUDnadh (GDHm), EC 1.4.1.2, 1.4.1.3, 1.4.1.4
   glutamatem + H2Om + NADm -> AKGm + Hm + NADHm + NH3m  (mitochondrium)
   Genes: GLUD1 or GLUD2

4. CPS1 (CBPSam), EC 6.3.4.16, 6.3.5.5
   2 ATPm + HCO3m + NH3m -> 2 ADPm + carbamoylphosphatem + 2 Hm + Pim  (mitochondrium)
   Genes: CPS1

5. mGLS (GLUNm), EC 1.4.1.13, 1.4.7.1, 3.5.1.2
   glutaminem + H2Om -> glutamatem + NH3m  (mitochondrium)
   Genes: GLS or GLS2

6. cGLS (GLUN), EC 1.4.1.13, 1.4.7.1, 3.5.1.2
   glutaminec + H2Oc -> glutamatec + NH3c  (cytosol)
   Genes: GLS

7. GS (GLNS), EC 6.3.1.2
   ATPc + glutamatec + NH3c -> ADPc + glutaminec + Hc + Pic  (cytosol)
   Genes: GLUL or LGSN

8. Glutamate Decarboxylase (GLUDC), EC 4.1.1.15
   glutamatec + Hc -> 4aminobutyratec + CO2c  (cytosol)